One subsystem of Lactobacillus gasseri strain AL5 (Tjmoutinho/Lactobacillus), a genome-scale metabolic model of Lactobacillus gasseri: 6 reactions and 3 genes.
The model file names no subsystems; reactions are grouped by the subsystem or pathway that their identifiers have in BiGG, VMH, KEGG or MetaCyc, so a group may be only a fragment of its pathway.

1. L-glutamate 5-semialdehyde dehydratase (spontaneous)
   L-Glutamate5-semialdehyde -> H2O + H+ + 1-Pyrroline-5-carboxylate  (cytosol)

2. gamma-glutamyl-gamma aminobutyric acid dehydrogenase, EC 1.2.1.-
   H2O + NADP + gamma-glutamyl-gamma-butyraldehyde -> NADPH + 2 H+ + gamma-Glutamyl-GABA  (cytosol)
   Genes: 1596__SBML_DOT2SBML_DOT__peg_._1027

3. N2-Acetyl-L-ornithine amidohydrolase, EC 3.5.1.14, 3.5.1.16
   H2O + N-Acetylornithine <-> Acetate + Ornithine  (cytosol)
   Genes: 1596__SBML_DOT2SBML_DOT__peg_._632

4. L-ornithine carboxy-lyase (putrescine-forming), EC 4.1.1.17
   Ornithine + H+ -> CO2 + Putrescine  (cytosol)
   Genes: 1596__SBML_DOT2SBML_DOT__peg_._103

5. 4-aminobutanal:NAD+ 1-oxidoreductase, EC 1.2.1.-, 1.2.1.19, 1.2.1.3
   H2O + NAD + 4-Aminobutanal -> NADH + 2 H+ + GABA  (cytosol)
   Genes: 1596__SBML_DOT2SBML_DOT__peg_._1027

6. rxn05126, EC 1.2.1.-
   H2O + NAD + gamma-glutamyl-gamma-butyraldehyde -> NADH + 2 H+ + gamma-Glutamyl-GABA  (cytosol)
   Genes: 1596__SBML_DOT2SBML_DOT__peg_._1027

Subsystem: Arginine and proline metabolism